One subsystem of AGORA2 Escherichia coli P0299438 4, a genome-scale metabolic model of Escherichia coli P0299438 4, version 2.01: 12 reactions and 10 genes.

1. 3-methyl-2-oxobutanoate hydroxymethyltransferase, EC 2.1.2.11
   3-methyl-2-oxobutanoate + H2O + 5,10-Methylenetetrahydrofolate => 2-Dehydropantoate + 5,6,7,8-Tetrahydrofolate  (cytosol)
   Genes: 1116039.3.142.peg

2. 2-dehydropantoate 2-reductase, EC 1.1.1.169
   2-Dehydropantoate + H+ + NADPH => NADP+ + (R)-Pantoate  (cytosol)
   Genes: 1116039.3.498.peg

3. pantothenate synthase, EC 6.3.2.1
   beta-alanine + ATP + (R)-Pantoate => AMP + H+ + (R)-Pantothenate + Diphosphate  (cytosol)
   Genes: 1116039.3.141.peg

4. Pantothenate Kinase, EC 2.7.1.33
   ATP + (R)-Pantothenate => D-4-Phosphopantothenate + ADP + H+  (cytosol)
   Genes: 1116039.3.4565_7.peg

5. Phosphopantothenate-Cysteine Ligase, EC 6.3.2.-, 6.3.2.5
   D-4-Phosphopantothenate + ATP + L-cysteine => N-((R)-4-Phosphopantothenoyl)-L-cysteine + AMP + H+ + Diphosphate  (cytosol)
   Genes: ECP02994384_RS20905

6. Phosphopantothenoylcysteine Decarboxylase, EC 4.1.1.36
   N-((R)-4-Phosphopantothenoyl)-L-cysteine + H+ => CO2 + Pantetheine 4-phosphate  (cytosol)
   Genes: 1116039.3.4156.peg

7. Phosphopantetheine Adenylyltransferase (Ec 2.7.7.3)
   ATP + H+ + Pantetheine 4-phosphate => Dephospho-CoA + Diphosphate  (cytosol)
   Genes: 1116039.3.4150_15.peg

8. Dephospho Coenzyme A Kinase, EC 2.7.1.24
   ATP + Dephospho-CoA => ADP + CoA + H+  (cytosol)
   Genes: 1116039.3.110_12.peg

9. ATP:Pantothenate 4-Phosphotransferase, EC 2.7.1.33
   ATP + pantetheine <=> ADP + H+ + Pantetheine 4-phosphate  (cytosol)
   Genes: 1116039.3.4565_7.peg

10. (R)-4-Phosphopantothenate:L-Cysteine Ligase Ec:6.3.2.5
   D-4-Phosphopantothenate + CTP + L-cysteine => N-((R)-4-Phosphopantothenoyl)-L-cysteine + CMP + H+ + Diphosphate  (cytosol)
   Genes: 1116039.3.4156.peg

11. acyl-carrier protein synthase, EC 2.7.8.7
   apoprotein + CoA => acyl carrier protein + H+ + adenosine 3,5-bismonophosphate(4-)  (cytosol)
   Genes: ECP02994384_RS15005

12. [acyl-carrier-protein] phosphodiesterase, EC 3.1.4.14
   acyl carrier protein + H2O => apoprotein + H+ + Pantetheine 4-phosphate  (cytosol)
   Genes: ECP02994384_RS02425

Subsystem: CoA synthesis